One subsystem of AGORA2 Escherichia coli P02997067 6, a genome-scale metabolic model of Escherichia coli P02997067 6, version 2.01: 10 reactions and 12 genes.

reaction | equation | compartment | EC | gene rule | PMID
Alanine Racemase | L-alanine ⇌ D-alanine | cytosol | 5.1.1.1 | 1116131.3.1878.peg or 1116131.3.5105.peg | -
D-alanine--D-alanine ligase (EC 6.3.2.4) | 2 D-alanine + ATP → ADP + D-Alanyl-D-alanine + proton + hydrogenphosphate | cytosol | 6.3.2.4 | - | -
D-Amino acid dehydrogenase | D-alanine + Flavin adenine dinucleotide oxidized + Water → Flavin adenine dinucleotide reduced + Ammonium + Pyruvate | cytosol | 1.4.99.1 | ECP029970676_RS09665 | -
Argininosuccinate Lyase | N(omega)-(L-Arginino)succinate ⇌ L-arginine + Fumarate | cytosol | 4.3.2.1 | 1116131.3.1840_25.peg or 1116131.3.5013_26.peg | -
Argininosuccinate Synthase | L-aspartate + ATP + L-citrulline → AMP + N(omega)-(L-Arginino)succinate + proton + Diphosphate | cytosol | 6.3.4.5 | 1116131.3.4161_23.peg | -
Asparagine Synthase (Glutamine-Hydrolysing) | L-aspartate + ATP + L-glutamine + Water → AMP + L-asparagine + L-glutamate + proton + Diphosphate | cytosol | 6.3.5.4 | 1116131.3.1094_11.peg | -
L-Asparagine Amidohydrolase / Cyanoamino Acid Metabolism / Nitrogen Metabolism Ec:3.5.1.1 Ec:3.5.1.38 | L-asparagine + Water → L-aspartate + Ammonium | cytosol | 3.5.1.38 | 1116131.3.2529_16.peg or 1116131.3.3922_15.peg | -
asparagine synthetase | L-aspartate + ATP + Ammonium → AMP + L-asparagine + proton + Diphosphate | cytosol | 6.3.1.1 | 1116131.3.4750.peg | -
L-aspartase | L-aspartate → Fumarate + Ammonium | cytosol | 4.3.1.1 | ECP029970676_RS26365 | -
Aspartate Transaminase | 2-Oxoglutarate + L-aspartate ⇌ L-glutamate + Oxaloacetate | cytosol | 2.6.1.1 | 1116131.3.1382.peg | -

Subsystem: Alanine and aspartate metabolism